Nucleotides and nucleic acids in Sneathia sanguinegens CCUG41628
Subsystem of EMBL GEMs Sneathia sanguinegens CCUG41628, a genome-scale metabolic model of Sneathia sanguinegens CCUG41628. It holds 5 reactions and 2 genes.
The model file names no subsystems; reactions are grouped by the subsystem or pathway that their identifiers have in BiGG, VMH, KEGG or MetaCyc, so a group may be only a fragment of its pathway.

1. 3  nucleotidase  3  AMP, EC 3.1.3.6
   H2O + 3'-AMP → Adenosine + Phosphate  (cytosol)
   Genes: WP_066729807.1

2. 3  nucleotidase  3  UMP, EC 3.1.3.6
   H2O + 3'-UMP → Phosphate + Uridine  (cytosol)
   Genes: WP_066729807.1

3. 3  nucleotidase  3  cMP, EC 3.1.3.6
   H2O + 3'-cmp → Cytidine + Phosphate  (cytosol)
   Genes: WP_066729807.1

4. 3  nucleotidase  guanosine 3  phosphate, EC 3.1.3.6
   H2O + 3'-GMP → Guanosine + Phosphate  (cytosol)
   Genes: WP_066729807.1

5. Deoxycytidine kinase, EC 2.7.1.145, 2.7.1.213, 2.7.1.74
   ATP + Deoxycytidine → ADP + DCMP + H+  (cytosol)
   Genes: ABZU13_RS02900

Genes: WP_066729807.1, ABZU13_RS02900